# Cardiolipin Biosynthesis CL(20:5(5Z,8Z,11Z,14Z,17Z)/20:5(5Z,8Z,11Z,14Z,17Z)/20:5(5Z,8Z,11Z,14Z,17Z)/18:1(9Z)) (SMP0252208)

Organism: Homo sapiens
Category: Metabolite Pathway / Metabolic

## Description
Cardiolipin (CL) is an important component of the inner mitochondrial membrane where it constitutes about 20% of the total lipid composition. It is essential for the optimal function of numerous enzymes that are involved in mitochondrial energy metabolism (Wikipedia). Cardiolipin biosynthesis occurs mainly in the mitochondria, but there also exists an alternative synthesis route for CDP-diacylglycerol that takes place in the endoplasmic reticulum. This second route may supplement this pathway. All membrane-localized enzymes are coloured dark green in the image. First, dihydroxyacetone phosphate (or glycerone phosphate) from glycolysis is used by the cytosolic enzyme glycerol-3-phosphate dehydrogenase [NAD(+)] to synthesize sn-glycerol 3-phosphate. Second, the mitochondrial outer membrane enzyme glycerol-3-phosphate acyltransferase esterifies an acyl-group to the sn-1 position of sn-glycerol 3-phosphate to form 1-acyl-sn-glycerol 3-phosphate (lysophosphatidic acid or LPA). Third, the enzyme 1-acyl-sn-glycerol-3-phosphate acyltransferase converts LPA into phosphatidic acid (PA or 1,2-diacyl-sn-glycerol 3-phosphate) by esterifying an acyl-group to the sn-2 position of the glycerol backbone. PA is then transferred to the inner mitochondrial membrane to continue cardiolipin synthesis. Fourth, magnesium-dependent phosphatidate cytidylyltransferase catalyzes the conversion of PA into CDP-diacylglycerol. Fifth, CDP-diacylglycerol--glycerol-3-phosphate 3-phosphatidyltransferase synthesizes phosphatidylglycerophosphate (PGP). Sixth, phosphatidylglycerophosphatase and protein-tyrosine phosphatase dephosphorylates PGP to form phosphatidylglycerol (PG). Last, cardiolipin synthase catalyzes the synthesis of cardiolipin by transferring a phosphatidyl group from a second CDP-diacylglycerol to PG. It requires a divalent metal cation cofactor.

## Proteins
Glycerol-3-phosphate dehydrogenase [NAD(+)], cytoplasmic (GPD1, P21695); 1-Acyl-sn-glycerol-3-phosphate acyltransferase epsilon (AGPAT5, Q9NUQ2); Phosphatidate cytidylyltransferase 2 (CDS2, O95674); CDP-diacylglycerol--glycerol-3-phosphate 3-phosphatidyltransferase, mitochondrial (PGS1, Q32NB8); Phosphatidylglycerophosphatase and protein-tyrosine phosphatase 1 (PTPMT1, Q8WUK0); Cardiolipin synthase (CRLS1, Q9UJA2); Glycerol-3-phosphate acyltransferase

## Genes in the diagram
GPAM

## Metabolites
CDP-DG(20:5(5Z,8Z,11Z,14Z,17Z)/20:5(5Z,8Z,11Z,14Z,17Z)); Coenzyme A; Cytidine monophosphate; Cytidine triphosphate; Dihydroxyacetone phosphate; Eicosapentaenoyl-CoA; Glycerol 3-phosphate; Hydrogen Ion; LysoPA(20:5(5Z,8Z,11Z,14Z,17Z)/0:0); NAD; NADH; PA(20:5(5Z,8Z,11Z,14Z,17Z)/20:5(5Z,8Z,11Z,14Z,17Z)); PG(16:0/16:0); PGP(20:5(5Z,8Z,11Z,14Z,17Z)/20:5(5Z,8Z,11Z,14Z,17Z)); Phosphate; Pyrophosphate; Water

## Reactions among these elements
1. Dihydroxyacetone phosphate + NADH => Glycerol 3-phosphate + NAD; catalysed by Glycerol-3-phosphate dehydrogenase [NAD(+)], cytoplasmic (GPD1)
2. CDP-DG(20:5(5Z,8Z,11Z,14Z,17Z)/20:5(5Z,8Z,11Z,14Z,17Z)) + Glycerol 3-phosphate => PGP(20:5(5Z,8Z,11Z,14Z,17Z)/20:5(5Z,8Z,11Z,14Z,17Z)) + Cytidine monophosphate; catalysed by CDP-diacylglycerol--glycerol-3-phosphate 3-phosphatidyltransferase, mitochondrial
3. Eicosapentaenoyl-CoA + Glycerol 3-phosphate => Coenzyme A + LysoPA(20:5(5Z,8Z,11Z,14Z,17Z)/0:0); catalysed by Glycerol-3-phosphate acyltransferase (GPAM)
4. LysoPA(20:5(5Z,8Z,11Z,14Z,17Z)/0:0) + Eicosapentaenoyl-CoA => Coenzyme A + PA(20:5(5Z,8Z,11Z,14Z,17Z)/20:5(5Z,8Z,11Z,14Z,17Z)); catalysed by 1-Acyl-sn-glycerol-3-phosphate acyltransferase epsilon

## References
PMID 16678169, PMID 21173190, PMID 22409430, PMID 18238778, PMID 24549054, PMID 7772607, PMID 14702039, PMID 17974005